One subsystem of G177_carveme (liaochen1988/Deep_learning_metabolomics_Sergei), a genome-scale metabolic model of an organism or community that the file does not name: 3 reactions and 2 genes.
The model file names no subsystems; reactions are grouped by the subsystem or pathway that their identifiers have in BiGG, VMH, KEGG or MetaCyc, so a group may be only a fragment of its pathway.

reaction | equation | compartment | EC | gene rule | PMID
4HGLSD | L 4 Hydroxyglutamate semialdehyde + H2O + Nicotinamide adenine dinucleotide <-> L erythro 4 Hydroxyglutamate + 2 H+ + Nicotinamide adenine dinucleotide - reduced | cytosol | 1.2.1.88 | PFFPKHCH_00758 | -
Glycerate kinase | ATP + (R)-Glycerate -> 3-Phospho-D-glycerate + ADP + H+ | cytosol | 2.7.1.31 | PFFPKHCH_01069 | -
Glycolate dehydrogenase (NAD) | Glyoxylate + H+ + Nicotinamide adenine dinucleotide - reduced -> Glycolate + Nicotinamide adenine dinucleotide | cytosol | 1.1.1.26, 1.1.1.29, 1.1.1.79 | - | -

Subsystem: Glyoxylate Metabolism